iEco1345_Sakai (laurashub/BMI206IndividualProject): genome-scale metabolic model of an organism or community that the file does not name
File sakai.xml in the GitHub repository laurashub/BMI206IndividualProject.

The model has 2374 reactions, 2012 metabolites and 958 genes. Metabolites by compartment: cytosol 991, extracellular 603, periplasm 418.

Subsystems (reactions, genes):
- Unassigned: 345, 48
- Transport, Inner Membrane: 289, 228
- Transport, Outer Membrane Porin: 247, 4
- Glycerophospholipid Metabolism: 225, 51
- Alternate Carbon Metabolism: 171, 133
- Cofactor and Prosthetic Group Biosynthesis: 164, 126
- Cell Envelope Biosynthesis: 134, 56
- Nucleotide Salvage Pathway: 130, 74
- Inorganic Ion Transport and Metabolism: 104, 75
- Lipopolysaccharide Biosynthesis / Recycling: 59, 36
- Oxidative Phosphorylation: 54, 99
- Membrane Lipid Metabolism: 45, 19
- Arginine and Proline Metabolism: 44, 43
- Transport, Outer Membrane: 38, 27
- Murein Recycling: 38, 27
- Purine and Pyrimidine Biosynthesis: 25, 23
- Tyrosine, Tryptophan, and Phenylalanine Metabolism: 22, 24
- Glycolysis/Gluconeogenesis: 22, 34
- tRNA Charging: 20, 23
- Threonine and Lysine Metabolism: 18, 19
- Valine, Leucine, and Isoleucine Metabolism: 15, 15
- Murein Biosynthesis: 15, 10
- Citric Acid Cycle: 14, 24
- Glycine and Serine Metabolism: 14, 16
- Nitrogen Metabolism: 12, 13
- Cysteine Metabolism: 12, 25
- Methionine Metabolism: 12, 13
- Pyruvate Metabolism: 10, 39
- Alanine and Aspartate Metabolism: 10, 10
- Histidine Metabolism: 10, 8
- Pentose Phosphate Pathway: 10, 9
- Methylglyoxal Metabolism: 8, 10
- Anaplerotic Reactions: 8, 9
- Folate Metabolism: 6, 9
- Amino acid metabolism: 4, 6
- Glutamate Metabolism: 4, 7
- Glyoxylate Metabolism: 4, 4
- Glutamate metabolism: 2, 4
- Purine and pyrimidine metabolism: 2, 9
- tRNA charging: 2, 2
- Glycine Betaine Biosynthesis: 1, 1
- Carnitine Degradation: 1, 1
- Menaquinone Biosynthesis: 1, 1
- Transport Inner Membrane: 1, 1
- Oxidative phosphorylation: 1, 1
- Urea Degradation: 1, 1

Biomass reaction core biomass reaction: 0.000223 10-Formyltetrahydrofolate [cytosol] + 0.000223 2-Octaprenyl-6-hydroxyphenol [cytosol] + 0.5137 L-Alanine [cytosol] + 0.000223 S-Adenosyl-L-methionine [cytosol] + 0.2958 L-Arginine [cytosol] + 0.2411 L-Asparagine [cytosol] + 0.2411 L-Aspartate [cytosol] + 59.984 ATP [cytosol] + 0.004737 Calcium [cytosol] + 0.004737 Chloride [cytosol] + 0.000576 Coenzyme A [cytosol] + 0.003158 Co2+ [cytosol] + 0.1335 CTP [cytosol] + 0.003158 Cu2+ [cytosol] + 0.09158 L-Cysteine [cytosol] + 0.02617 dATP [cytosol] + 0.02702 dCTP [cytosol] + 0.02702 dGTP [cytosol] + 0.02617 dTTP [cytosol] + 0.000223 Flavin adenine dinucleotide oxidized [cytosol] + 0.007106 Fe2+ [cytosol] + 0.007106 Fe3+ [cytosol] + 0.2632 L-Glutamine [cytosol] + 0.2632 L-Glutamate [cytosol] + 0.6126 Glycine [cytosol] + 0.2151 GTP [cytosol] + 54.462 H2O [cytosol] + 0.09474 L-Histidine [cytosol] + 0.2905 L-Isoleucine [cytosol] + 0.1776 potassium [cytosol] + 0.01945 KDO(2)-lipid IV(A) [extracellular] + 0.4505 L-Leucine [cytosol] + 0.3432 L-Lysine [cytosol] + 0.1537 L-Methionine [cytosol] + 0.007895 magnesium [cytosol] + 0.000223 5,10-Methylenetetrahydrofolate [cytosol] + 0.003158 Mn2+ [cytosol] + 0.003158 Molybdate [cytosol] + 0.01389 two disacharide linked murein units, pentapeptide crosslinked tetrapeptide (A2pm->D-ala) (middle of chain) [periplasm] + 0.001831 Nicotinamide adenine dinucleotide [cytosol] + 0.000447 Nicotinamide adenine dinucleotide phosphate [cytosol] + 0.011843 Ammonium [cytosol] + 0.02233 phosphatidylethanolamine (dihexadecanoyl, n-C16:0) [cytosol] + 0.04148 phosphatidylethanolamine (dihexadecanoyl, n-C16:0) [periplasm] + 0.02632 phosphatidylethanolamine (dihexadec-9enoyl, n-C16:1) [cytosol] + 0.04889 phosphatidylethanolamine (dihexadec-9enoyl, n-C16:1) [periplasm] + 0.1759 L-Phenylalanine [cytosol] + 0.000223 Protoheme [cytosol] + 0.2211 L-Proline [cytosol] + 0.000223 Pyridoxal 5'-phosphate [cytosol] + 0.000223 Riboflavin [cytosol] + 0.2158 L-Serine [cytosol] + 0.000223 Siroheme [cytosol] + 0.003948 Sulfate [cytosol] + 0.000223 5,6,7,8-Tetrahydrofolate [cytosol] + 0.000223 Thiamine diphosphate [cytosol] + 0.2537 L-Threonine [cytosol] + 0.05684 L-Tryptophan [cytosol] + 0.1379 L-Tyrosine [cytosol] + 5.5e-05 Undecaprenyl diphosphate [cytosol] + 0.1441 UTP [cytosol] + 0.4232 L-Valine [cytosol] + 0.003158 Zinc [cytosol] => 59.81 ADP [cytosol] + 59.81 H+ [cytosol] + 59.806 Phosphate [cytosol] + 0.7739 Diphosphate [cytosol]

Biomass reaction wt biomass reaction: 0.000223 10-Formyltetrahydrofolate [cytosol] + 0.000223 2-Demethylmenaquinol 8 [cytosol] + 0.000223 5-Methyltetrahydrofolate [cytosol] + 0.000279 Acetyl-CoA [cytosol] + 0.000223 Adenosylcobalamin [cytosol] + 0.499149 L-Alanine [cytosol] + 0.000223 S-Adenosyl-L-methionine [cytosol] + 0.28742 L-Arginine [cytosol] + 0.234232 L-Asparagine [cytosol] + 0.234232 L-Aspartate [cytosol] + 59.9848 ATP [cytosol] + 0.004512 Calcium [cytosol] + 0.000223 chorismate [cytosol] + 0.004512 Chloride [cytosol] + 0.002944 cardiolipin (tetrahexadecanoyl, n-C16:0) [periplasm] + 0.00229 cardiolipin (tetrahexadec-9-enoyl, n-C16:1) [periplasm] + 0.00118 cardiolipin (tetraoctadec-11-enoyl, n-C18:1) [periplasm] + 0.000168 Coenzyme A [cytosol] + 0.003008 Co2+ [cytosol] + 0.008151 core oligosaccharide lipid A [cytosol] + 0.129799 CTP [cytosol] + 0.003008 Cu2+ [cytosol] + 0.088988 L-Cysteine [cytosol] + 0.024805 dATP [cytosol] + 0.025612 dCTP [cytosol] + 0.025612 dGTP [cytosol] + 0.024805 dTTP [cytosol] + 0.000223 Enterochelin [cytosol] + 0.000223 Flavin adenine dinucleotide oxidized [cytosol] + 0.006767 Fe2+ [cytosol] + 0.006767 Fe3+ [cytosol] + 0.255712 L-Glutamine [cytosol] + 0.255712 L-Glutamate [cytosol] + 0.595297 Glycine [cytosol] + 0.154187 glycogen [cytosol] + 0.000223 Reduced glutathione [cytosol] + 0.209121 GTP [cytosol] + 54.6129 H2O [cytosol] + 0.000223 Heme O [cytosol] + 0.092056 L-Histidine [cytosol] + 0.282306 L-Isoleucine [cytosol] + 0.169185 potassium [cytosol] + 0.437778 L-Leucine [cytosol] + 0.333448 L-Lysine [cytosol] + 3.1e-05 Malonyl-CoA [cytosol] + 0.149336 L-Methionine [cytosol] + 0.007519 magnesium [cytosol] + 0.000223 5,10-Methylenetetrahydrofolate [cytosol] + 0.003008 Mn2+ [cytosol] + 0.003008 Molybdate [cytosol] + 0.000223 Menaquinol 8 [cytosol] + 0.001345 two linked disacharide tripeptide murein units (uncrosslinked, middle of chain) [periplasm] + 0.000605 two disacharide linked murein units, tripeptide crosslinked tetrapeptide (A2pm->D-ala) (middle of chain) [periplasm] + 0.005381 two linked disacharide tetrapeptide murein units (uncrosslinked, middle of chain) [periplasm] + 0.005448 two disacharide linked murein units, tetrapeptide corsslinked tetrapeptide (A2pm->D-ala) (middle of chain) [periplasm] + 0.000673 three disacharide linked murein units (tetrapeptide crosslinked tetrapeptide (A2pm->D-ala) and tetrapeptide corsslinked tetrapeptide (A2pm->D-ala)) (middle of chain) [periplasm] + 0.001787 Nicotinamide adenine dinucleotide [cytosol] + 4.5e-05 Nicotinamide adenine dinucleotide - reduced [cytosol] + 0.000112 Nicotinamide adenine dinucleotide phosphate [cytosol] + 0.000335 Nicotinamide adenine dinucleotide phosphate - reduced [cytosol] + 0.011279 Ammonium [cytosol] + 0.044164 phosphatidylethanolamine (dihexadecanoyl, n-C16:0) [cytosol] + 0.03435 phosphatidylethanolamine (dihexadec-9enoyl, n-C16:1) [cytosol] + 0.017704 phosphatidylethanolamine (dioctadec-11-enoyl, n-C18:1) [cytosol] + 0.010599 Phosphatidylglycerol (dihexadecanoyl, n-C16:0) [cytosol] + 0.008244 Phosphatidylglycerol (dihexadec-9-enoyl, n-C16:1) [cytosol] + 0.004249 Phosphatidylglycerol (dioctadec-11-enoyl, n-C18:1) [cytosol] + 0.180021 L-Phenylalanine [cytosol] + 0.000223 Protoheme [cytosol] + 0.214798 L-Proline [cytosol] + 0.03327 Putrescine [cytosol] + 0.000223 Pyridoxal 5'-phosphate [cytosol] + 0.000223 Ubiquinol-8 [cytosol] + 0.000223 Riboflavin [cytosol] + 0.209684 L-Serine [cytosol] + 0.000223 Siroheme [cytosol] + 0.00376 Sulfate [cytosol] + 0.006744 Spermidine [cytosol] + 9.8e-05 Succinyl-CoA [cytosol] + 0.000223 5,6,7,8-Tetrahydrofolate [cytosol] + 0.000223 Thiamine diphosphate [cytosol] + 0.246506 L-Threonine [cytosol] + 0.055234 L-Tryptophan [cytosol] + 0.133993 L-Tyrosine [cytosol] + 5.5e-05 Undecaprenyl diphosphate [cytosol] + 0.140101 UTP [cytosol] + 0.411184 L-Valine [cytosol] + 0.003008 Zinc [cytosol] => 59.81 ADP [cytosol] + 59.81 H+ [cytosol] + 59.8062 Phosphate [cytosol] + 0.749831 Diphosphate [cytosol]